One subsystem of Path2Models BMID000000142569, a genome-scale metabolic model of Streptococcus suis A7: 5 reactions and 6 genes.
The model assigns no subsystems; reactions are grouped by the KEGG pathway of their KEGG reaction, so a group may be only a fragment of its pathway. Arrows are two-way because the pipeline did not curate directions.

- H2O + citraconate(2-) <-> D-erythro-3-methylmalate(2-) in the intracellular. R03898 (EC 4.2.1.35), encoded by SSUA7_1766 or SSUA7_1767.
- NADH(2-) + CO(2) + 2-oxobutanoate <-> D-erythro-3-methylmalate(2-) + NAD(+) in the intracellular. (2R,3S)-3-methylmalate:NAD+ oxidoreductase (EC 1.1.1.85, 1.1.1.n5), encoded by SSUA7_1768.
- H2O + citraconate(2-) <-> D-citramalate(2-) in the intracellular. (R)-2-Methylmalate hydro-lyase (EC 4.2.1.35), encoded by SSUA7_1766 or SSUA7_1767.
- H(+) + 2 pyruvate <-> CO(2) + 2-acetyllactate in the intracellular. pyruvate:pyruvate acetaldehydetransferase (decarboxylating) (EC 2.2.1.6, 4.1.3.18), encoded by SSUA7_1706 or SSUA7_1707.
- H(+) + 2-acetyllactate <-> CO(2) + (R)-acetoin in the intracellular. 2-Acetolactate carboxy-lyase (EC 4.1.1.5), encoded by SSUA7_1327.

Subsystem: C5-Branched dibasic acid metabolism